One subsystem of SRR9220647.asm1 (Gibbons-Lab/2021_microbiome_course_data), a genome-scale metabolic model of an organism or community that the file does not name: 7 reactions and 4 genes.
The model file names no subsystems; reactions are grouped by the subsystem or pathway that their identifiers have in BiGG, VMH, KEGG or MetaCyc, so a group may be only a fragment of its pathway.

1. Hydroxymethylglutaryl CoA reductase, EC 1.1.1.34
   CoA + R Mevalonate + 2 NADP+ <=> 2 H+ + Hydroxymethylglutaryl CoA + 2 NADPH  (cytosol)
   Genes: k141_14_1

2. Mevalonate kinase  atp, EC 2.7.1.36
   ATP + R Mevalonate => R 5 Phosphomevalonate + ADP + H+  (cytosol)
   Genes: k141_57_3 or k141_57_5

3. Phosphomevalonate kinase, EC 2.7.4.2
   R 5 Phosphomevalonate + ATP => R 5 Diphosphomevalonate + ADP  (cytosol)
   Genes: k141_57_5

4. Diphosphomevalonate decarboxylase, EC 4.1.1.33
   R 5 Diphosphomevalonate + ATP => ADP + CO2 + Isopentenyl diphosphate + Phosphate  (cytosol)
   Genes: k141_57_4

5. Mevalonate kinase  ctp, EC 2.7.1.36
   CTP + R Mevalonate => R 5 Phosphomevalonate + CDP + H+  (cytosol)
   Genes: k141_57_3

6. Mevalonate kinase  gtp, EC 2.7.1.36
   GTP + R Mevalonate => R 5 Phosphomevalonate + GDP + H+  (cytosol)
   Genes: k141_57_3

7. Mevalonate kinase  utp, EC 2.7.1.36
   R Mevalonate + UTP => R 5 Phosphomevalonate + H+ + UDP  (cytosol)
   Genes: k141_57_3

Genes: k141_57_4, k141_14_1, k141_57_3, k141_57_5

Subsystem: Sterol Biosynthesis